A KEGG organism pathway
Organism: Anabaena sp. 90 (Prokaryotes > Bacteria > Cyanobacteriota > Anabaena)
The steps and any description are KEGG's general ones. This genome's genes are matched to them by orthology.
Only part of this genome's gene assignments is listed here.

Reactions
- 2,5-Dichloro-carboxymethylenebut-2-en-4-olide => 2,5-Dichloro-4-oxohex-2-enedioate. 2,5-Dichloro-carboxymethylenebut-2-en-4-olide + H2O <=> 2,5-Dichloro-4-oxohex-2-enedioate (R06835, EC 3.1.1.45). Catalysed by carboxymethylenebutenolidase: ANA_C11308.
- cis-2-Chloro-4-carboxymethylenebut-2-en-1,4-olide => 2-Chloromaleylacetate. cis-2-Chloro-4-carboxymethylenebut-2-en-1,4-olide + H2O <=> 2-Chloromaleylacetate (R05511, EC 3.1.1.45). Catalysed by carboxymethylenebutenolidase: ANA_C11308.
- trans-4-Carboxymethylenebut-2-en-4-olide => 2-Maleylacetate. trans-4-Carboxymethylenebut-2-en-4-olide + H2O <=> 2-Maleylacetate (R06838, EC 3.1.1.45). Catalysed by carboxymethylenebutenolidase: ANA_C11308.
- cis-4-Carboxymethylenebut-2-en-4-olide => 2-Maleylacetate. cis-4-Carboxymethylenebut-2-en-4-olide + H2O <=> 2-Maleylacetate (R03893, EC 3.1.1.45). Catalysed by carboxymethylenebutenolidase: ANA_C11308.
- Protoanemonin => cis-Acetylacrylate. Protoanemonin + H2O <=> cis-Acetylacrylate (R05510, EC 3.1.1.45). Catalysed by carboxymethylenebutenolidase: ANA_C11308.
- 2,3,5-Trichlorodienelactone => 2,3,5-Trichloromaleylacetate. 2,3,5-Trichlorodienelactone + H2O <=> 2,3,5-Trichloromaleylacetate (R09136, EC 3.1.1.45). Catalysed by carboxymethylenebutenolidase: ANA_C11308.

This pathway is Chlorocyclohexane and chlorobenzene degradation - Anabaena sp. 90.
KEGG pathway anb00361
Class: Metabolism > Xenobiotics biodegradation and metabolism
